Cardiolipin Biosynthesis CL(a-13:0/a-13:0/i-21:0/i-16:0) (SMP0043923, PW044827)

Organism: Homo sapiens
Category: Disease

Reactions
1. NADH + Dihydroxyacetone phosphate + Hydrogen Ion => NAD + Glycerol 3-phosphate; enzyme: Glycerol-3-phosphate dehydrogenase [NAD(+)], cytoplasmic (GPD1)
2. Anteisotridecanoyl-CoA + Glycerol 3-phosphate => Coenzyme A + LPA(a-13:0/0:0); enzyme: Glycerol-3-phosphate acyltransferase 1, mitochondrial (GPAM)
3. Anteisotridecanoyl-CoA + LPA(a-13:0/0:0) => Coenzyme A + PA(a-13:0/a-13:0); enzyme: 1-acyl-sn-glycerol-3-phosphate acyltransferase epsilon (AGPAT5)
4. Cytidine triphosphate + PA(a-13:0/a-13:0) => CDP-DG(a-13:0/a-13:0) + Pyrophosphate; enzyme: Phosphatidate cytidylyltransferase 2 (CDS2); EC 2.7.7.41
5. CDP-DG(a-13:0/a-13:0) + Glycerol 3-phosphate => Cytidine monophosphate + PGP(a-13:0/a-13:0); enzyme: CDP-diacylglycerol--glycerol-3-phosphate 3-phosphatidyltransferase, mitochondrial (PGS1); EC 2.7.8.5
6. Water + PGP(a-13:0/a-13:0) => Phosphate + PG(a-13:0/a-13:0); enzyme: Phosphatidylglycerophosphatase and protein-tyrosine phosphatase 1 (PTPMT1)
7. CDP-DG(i-21:0/i-16:0) + PG(a-13:0/a-13:0) => Cytidine monophosphate + CL(a-13:0/a-13:0/i-21:0/i-16:0); enzyme: Cardiolipin synthase (CRLS1)

Linked pathways
Glycolysis via Dihydroxyacetone phosphate

Proteins
Phosphatidate cytidylyltransferase 2 (CDS2, O95674); Cardiolipin synthase (CRLS1, Q9UJA2); CDP-diacylglycerol--glycerol-3-phosphate 3-phosphatidyltransferase, mitochondrial (PGS1, Q32NB8); Glycerol-3-phosphate acyltransferase 1, mitochondrial (GPAM, Q9HCL2); Glycerol-3-phosphate dehydrogenase [NAD(+)], cytoplasmic (GPD1, P21695); Phosphatidylglycerophosphatase and protein-tyrosine phosphatase 1 (PTPMT1, Q8WUK0); 1-acyl-sn-glycerol-3-phosphate acyltransferase epsilon (AGPAT5, Q9NUQ2)

Metabolites
Anteisotridecanoyl-CoA; CDP-DG(a-13:0/a-13:0); CDP-DG(i-21:0/i-16:0); CL(a-13:0/a-13:0/i-21:0/i-16:0); Coenzyme A; Cytidine monophosphate; Cytidine triphosphate; Dihydroxyacetone phosphate; Glycerol 3-phosphate; Hydrogen Ion; LPA(a-13:0/0:0); NAD; NADH; PA(a-13:0/a-13:0); PG(a-13:0/a-13:0); PGP(a-13:0/a-13:0); Phosphate; Pyrophosphate; Water

Description
Cardiolipin (CL) is an important component of the inner mitochondrial membrane where it constitutes about 20% of the total lipid composition. It is essential for the optimal function of numerous enzymes that are involved in mitochondrial energy metabolism. (Wikipedia) Cardiolipin biosynthesis occurs mainly in the mitochondria, but there also exists an alternative synthesis route for CDP-diacylglycerol that takes place in the endoplasmic reticulum. This second route may supplement this pathway. All membrane-localized enzymes are coloured dark green in the image. First, dihydroxyacetone phosphate (or glycerone phosphate) from glycolysis is used by the cytosolic enzyme glycerol-3-phosphate dehydrogenase [NAD(+)] to synthesize sn-glycerol 3-phosphate. Second, the mitochondrial outer membrane enzyme glycerol-3-phosphate acyltransferase esterifies an acyl-group to the sn-1 position of sn-glycerol 3-phosphate to form 1-acyl-sn-glycerol 3-phosphate (lysophosphatidic acid or LPA). Third, the enzyme 1-acyl-sn-glycerol-3-phosphate acyltransferase converts LPA into phosphatidic acid (PA or 1,2-diacyl-sn-glycerol 3-phosphate) by esterifying an acyl-group to the sn-2 position of the glycerol backbone. PA is then transferred to the inner mitochondrial membrane to continue cardiolipin synthesis. Fourth, magnesium-dependent phosphatidate cytidylyltransferase catalyzes the conversion of PA into CDP-diacylglycerol. Fifth, CDP-diacylglycerol--glycerol-3-phosphate 3-phosphatidyltransferase synthesizes phosphatidylglycerophosphate (PGP). Sixth, phosphatidylglycerophosphatase and protein-tyrosine phosphatase dephosphorylates PGP to form phosphatidylglycerol (PG). Last, cardiolipin synthase catalyzes the synthesis of cardiolipin by transferring a phosphatidyl group from a second CDP-diacylglycerol to PG. It requires a divalent metal cation cofactor. Newly synthesized cardiolipins undergo remodeling, a process carried out by the enzyme tafazzin. A mutated tafazzin gene disrupts this post-synthetic remodeling and causes Barth syndrome (BTHS), an X-linked human disease (PMID: 16973164). BTHS patients seem to lack acyl specificity and consequently, many potential cardiolipin species can exist (PMID: 16226238).

References
PMID 16678169, PMID 21173190, PMID 22409430, PMID 18238778, PMID 16460752, PMID 24549054, PMID 7772607, PMID 14702039, PMID 17974005